TRUNC_100 (petemeng/metagenomics-best-practices): glutathione-glutaredoxin redox reactions
Organism: an organism or community that the file does not name
3 reactions.

1. Glutathione:protein-disulfide oxidoreductase (rxn06256_c0), EC 1.8.4.2
   2 GSH + Insulin <-> Oxidized glutathione + Insulin dithiol  (cytosol)

2. Glutathione:protein-disulfide oxidoreductase (rxn06527_c0), EC 1.8.4.2
   Oxidized glutathione + Protein dithiol <-> 2 GSH + Protein disulfide  (cytosol)
   KEGG R03915; MetaNetX MNXR100445

3. glutaredoxin reductase (rxn08670_c0), EC 1.8.4.2
   2 GSH + glutaredoxin (oxidized) <-> Oxidized glutathione + glutaredoxin (reduced)  (cytosol)